AGORA2 Bacteroides vulgatus ERR2221206: Cholesterol metabolism
Organism: Bacteroides vulgatus ERR2221206
4 reactions and 3 genes.

- Dimethylallyl diphosphate + Isopentenyl diphosphate -> Geranyl diphosphate + Diphosphate in the cytosol. Dimethylallyltranstransferase (EC 2.5.1.1), encoded by unknown genes and ERR2221206.contigs.RAST.CDS.1565 and unknown gene.
- Geranyl diphosphate + Isopentenyl diphosphate -> Farnesyl diphosphate + Diphosphate in the cytosol. Geranyltranstransferase (EC 2.5.1.10), encoded by ERR2221206.contigs.RAST.CDS.1565 and unknown genes.
- Farnesyl diphosphate + Isopentenyl diphosphate -> 2-trans,6-trans,10-trans-geranylgeranyl diphosphate(3-) + Diphosphate in the cytosol. Farnesyltranstransferase (EC 2.5.1.29), encoded by ERR2221206.contigs.RAST.CDS.1565.
- Farnesyl diphosphate + Isopentenyl diphosphate -> Diphosphate + trans,trans,cis-Geranylgeranyl diphosphate in the cytosol. Farnesyltranstransferase (Trans, Trans, Cis-Geranylgeranyl Diphosphate-Generating) (EC 2.5.1.-), encoded by ERR2221206.contigs.RAST.CDS.2415 or ERR2221206.contigs.RAST.CDS.3102.